De Novo Triacylglycerol Biosynthesis TG(i-24:0/a-13:0/15:0) (SMP0149711)

Organism: Mus musculus
Category: Metabolite Pathway / Metabolic

Description
A triglyceride (TG, triacylglycerol, TAG, or triacylglyceride) is an ester derived from glycerol and three fatty acids. Triglycerides are the main constituents of body fat in humans and other animals, as well as vegetable fat. They are also present in the blood to enable the bidirectional transference of adipose fat and blood glucose from the liver, and are a major component of human skin oils. (Wikipedia) De novo biosynthesis of triglycerides is also known as the phosphatidic acid pathway, and it is mainly associated with the liver and adipose tissue. All membrane-localized enzymes are coloured dark green in the image. First, dihydroxyacetone phosphate (or glycerone phosphate) from glycolysis is used by the cytosolic enzyme glycerol-3-phosphate dehydrogenase [NAD(+)] to synthesize sn-glycerol 3-phosphate. Second, the mitochondrial outer membrane enzyme glycerol-3-phosphate acyltransferase esterifies an acyl-group to the sn-1 position of sn-glycerol 3-phosphate to form 1-acyl-sn-glycerol 3-phosphate (lysophosphatidic acid or LPA). The next three steps are localized to the endoplasmic reticulum membrane. The enzyme 1-acyl-sn-glycerol-3-phosphate acyltransferase converts LPA into phosphatidic acid (1,2-diacyl-sn-glycerol 3-phosphate) by esterifying an acyl-group to the sn-2 position of the glycerol backbone. Next, magnesium-dependent phosphatidate phosphatase catalyzes the conversion of phosphatidic acid into diacylglycerol. Last, the enzyme diacylglycerol O-acyltransferase synthesizes triacylglycerol from diacylglycerol and a fatty acyl-CoA.

Reactions among these elements
1. Dihydroxyacetone phosphate + NADH => Glycerol 3-phosphate + NAD; catalyst: Glycerol-3-phosphate dehydrogenase [NAD(+)], cytoplasmic (Gpd1)
2. Isotetracosanoyl-CoA + Glycerol 3-phosphate => Coenzyme A + LysoPA(i-24:0/0:0); catalyst: Glycerol-3-phosphate acyltransferase (Gpam)
3. LysoPA(i-24:0/0:0) + Anteisotridecanoyl-CoA => Coenzyme A + PA(i-24:0/a-13:0); catalyst: 1-Acyl-sn-glycerol-3-phosphate acyltransferase (Agpat2)
4. PA(i-24:0/a-13:0) + Water => DG(i-24:0/a-13:0/0:0) + Phosphate; catalyst: Phosphatidate phosphatase (Lpin1)
5. DG(i-24:0/a-13:0/0:0) + Pentadecanoyl-CoA => TG(i-24:0/a-13:0/15:0) + Coenzyme A; catalyst: Diacylglycerol O-acyltransferase

Proteins
Glycerol-3-phosphate dehydrogenase [NAD(+)], cytoplasmic (Gpd1, P13707)

Metabolites
Anteisotridecanoyl-CoA; Coenzyme A; DG(i-24:0/a-13:0/0:0); Dihydroxyacetone phosphate; Glycerol 3-phosphate; Hydrogen Ion; Isotetracosanoyl-CoA; LysoPA(i-24:0/0:0); NAD; NADH; PA(i-24:0/a-13:0); Pentadecanoyl-CoA; Phosphate; TG(i-24:0/a-13:0/15:0); Water

References
PMID 3027100, PMID 3755721, PMID 3015943, PMID 1721057, PMID 16682971, PMID 16141072, PMID 9299423, PMID 14656967, PMID 15367102, PMID 11792863, PMID 11138012, PMID 9789033